Fatty acid synthesis in an organism or community that the file does not name
Subsystem of SRR9220738.asm1 (Gibbons-Lab/2021_microbiome_course_data), a genome-scale metabolic model of an organism or community that the file does not name. It holds 4 reactions and 1 gene.
The model file names no subsystems; reactions are grouped by the subsystem or pathway that their identifiers have in BiGG, VMH, KEGG or MetaCyc, so a group may be only a fragment of its pathway.

1. Fatty acid biosynthesis (n-C14:1) (FASC141ACP)
   Dodecanoyl-ACP (n-C12:0ACP) + 2 H+ + Malonyl-[acyl-carrier protein] + NADPH -> Acyl carrier protein + CO2 + H2O + NADP+ + Cis-tetradec-7-enoyl-[acyl-carrier protein] (n-C14:1)  (cytosol)

2. B-ketoacyl synthetase (octadecanoate) (KAS13), EC 2.3.1.41
   Acetyl-CoA + 23 H+ + 8 Malonyl CoA + 16 NADPH -> 8 CO2 + 9 CoA + 7 H2O + 16 NADP+ + Octadecanoate (n-C18:0)  (cytosol)
   Genes: k141_35_321

3. B-ketoacyl synthetase (n-C18:1) (KAS17)
   Acetyl-CoA + 22 H+ + 8 Malonyl CoA + 15 NADPH -> 8 CO2 + 9 CoA + 7 H2O + 15 NADP+ + Octadecenoate (n-C18:1)  (cytosol)
   Genes: k141_35_321

4. B-ketoacyl synthetase (n-C16:1) (KAS7)
   Acetyl-CoA + 19 H+ + 7 Malonyl CoA + 13 NADPH -> 7 CO2 + 8 CoA + 6 H2O + Hexadecenoate (n-C16:1) + 13 NADP+  (cytosol)
   Genes: k141_35_321